Arginine and proline metabolism in Holdemania filiformis
Subsystem of 61171.3 (emmamglass/ProbioticsAndWomensHealth), a genome-scale metabolic model of Holdemania filiformis. It holds 16 reactions and 24 genes.
The model file names no subsystems; reactions are grouped by the subsystem or pathway that their identifiers have in BiGG, VMH, KEGG or MetaCyc, so a group may be only a fragment of its pathway.
Gene identifiers with a prefix, such as csci:HDCHBGLK_00892, appear to be sequence matches in KEGG and can belong to other species.

- Ornithine + Carbamoylphosphate → Phosphate + Citrulline + H+ in the cytosol. Carbamoyl-phosphate:L-ornithine carbamoyltransferase (EC 2.1.3.3), encoded by csci:HDCHBGLK_00892 or rgn:RGna_12855.
- 4-Guanidinobutanamide + H2O → 4-Guanidinobutanoate + NH3 in the cytosol. 4-Guanidinobutanamide amidohydrolase (EC 3.5.1.4), encoded by bbe:BBR47_25460 or vei:Veis_0353 or tum:CBW65_14850 or lagg:B0E33_10030.
- L-Proline + NADP ⇌ 1-Pyrroline-5-carboxylate + NADPH + 2 H+ in the cytosol. 1-pyrroline-5-carboxylate reductase (EC 1.5.1.2), encoded by byl:A4V09_11110 or fpla:A4U99_07255.
- NAD + L-Proline ⇌ NADH + 2 H+ + 1-Pyrroline-5-carboxylate in the cytosol. 1-pyrroline-5-carboxylate reductase (EC 1.5.1.2), encoded by byl:A4V09_11110 or fpla:A4U99_07255.
- trans-4-Hydroxy-L-proline + NAD ⇌ 3-Hydroxy-L-1-pyrroline-5-carboxylate + NADH + 2 H+ in the cytosol. HPROa (EC 1.5.1.2), encoded by byl:A4V09_11110 or fpla:A4U99_07255.
- NADP + trans-4-Hydroxy-L-proline ⇌ NADPH + 2 H+ + 3-Hydroxy-L-1-pyrroline-5-carboxylate in the cytosol. L-hydroxyproline dehydrogenase (NADP) (EC 1.5.1.2), encoded by byl:A4V09_11110 or fpla:A4U99_07255.
- Creatinine + H2O ⇌ Creatine in the cytosol. Creatinine amidohydrolase (EC 3.5.2.10), encoded by tpi:TREPR_0708 or jar:G7057_03285.
- Putrescine + Acetyl-CoA → N-Acetylputrescine + CoA + H+ in the cytosol. Acetyl-Coa:Putrescine N-Acetyltransferase (EC 2.3.1.57), encoded by kpf:IX53_01195 or tde:TDE0808 or nim:W01_09940.
- gamma-L-Glutamylputrescine + H2O + O2 → gamma-glutamyl-gamma-butyraldehyde + NH3 + H2O2 in the cytosol. rxn05124 (EC 1.4.3.-, 1.4.3.M3), encoded by btt:HD73_0482.
- N4-Acetylaminobutanal + H2O + NAD ⇌ 4-Acetamidobutanoate + NADH + 2 H+ in the cytosol. N4-Acetylaminobutanal:NAD+ oxidoreductase (EC 1.2.1.3), encoded by bhan:CGC63_11095.
- 4-Aminobutanal + H2O + NADP ⇌ GABA + NADPH + 2 H+ in the cytosol. 4-Aminobutyraldehyde:NAD+ oxidoreductase (EC 1.2.1.3), encoded by bhan:CGC63_11095.
- H2O + NAD + 4-Aminobutanal ⇌ NADH + 2 H+ + GABA in the cytosol. 1-pyrroline dehydrogenase (EC 1.2.1.-, 1.2.1.19, 1.2.1.3), encoded by bhan:CGC63_11095.
- (2S,4R)-2-amino-4-hydroxypentanedioate + 2-Oxoglutarate ⇌ (2R)-2-hydroxy-4-oxopentanedioate + L-Glutamate in the cytosol. L-erythro-4-Hydroxyglutamate:2-oxoglutarate aminotransferase (EC 2.6.1.1, 2.6.1.23), encoded by sclo:SCLO_1000460.
- Acetyl-CoA + L-Glutamate → N-Acetyl-L-glutamate + CoA + H+ in the cytosol. Amino-Acid N-Acetyltransferase (EC 2.3.1.1), encoded by hya:HY04AAS1_1095 or taz:TREAZ_0755 or nmu:Nmul_A0380 or acib:ACBT_1510 or dsy:DSY1415 or dts:BI380_03385.
- Allophanate + H2O + 3 H+ → 2 CO2 + 2 NH3 in the cytosol. Urea-1-carboxylate amidohydrolase (EC 3.5.1.54), encoded by ndp:E2C04_14660.
- H2O + H+ + Creatinine ⇌ N-Methylhydantoin + NH3 in the cytosol. Creatinine iminohydrolase (EC 3.5.4.1, 3.5.4.21), encoded by loki:Lokiarch_40350.